# Cardiolipin Biosynthesis CL(i-12:0/a-15:0/i-22:0/i-24:0)[rac] (SMP0592211)

Organism: Rattus norvegicus
Category: Metabolite Pathway / Metabolic
Propagated by homology from SMP0363463

## Summary
Cardiolipin (CL) is an important component of the inner mitochondrial membrane where it constitutes about 20% of the total lipid composition. It is essential for the optimal function of numerous enzymes that are involved in mitochondrial energy metabolism (Wikipedia). Cardiolipin biosynthesis occurs mainly in the mitochondria, but there also exists an alternative synthesis route for CDP-diacylglycerol that takes place in the endoplasmic reticulum. This second route may supplement this pathway. All membrane-localized enzymes are coloured dark green in the image. First, dihydroxyacetone phosphate (or glycerone phosphate) from glycolysis is used by the cytosolic enzyme glycerol-3-phosphate dehydrogenase [NAD(+)] to synthesize sn-glycerol 3-phosphate. Second, the mitochondrial outer membrane enzyme glycerol-3-phosphate acyltransferase esterifies an acyl-group to the sn-1 position of sn-glycerol 3-phosphate to form 1-acyl-sn-glycerol 3-phosphate (lysophosphatidic acid or LPA). Third, the enzyme 1-acyl-sn-glycerol-3-phosphate acyltransferase converts LPA into phosphatidic acid (PA or 1,2-diacyl-sn-glycerol 3-phosphate) by esterifying an acyl-group to the sn-2 position of the glycerol backbone. PA is then transferred to the inner mitochondrial membrane to continue cardiolipin synthesis. Fourth, magnesium-dependent phosphatidate cytidylyltransferase catalyzes the conversion of PA into CDP-diacylglycerol. Fifth, CDP-diacylglycerol--glycerol-3-phosphate 3-phosphatidyltransferase synthesizes phosphatidylglycerophosphate (PGP). Sixth, phosphatidylglycerophosphatase and protein-tyrosine phosphatase dephosphorylates PGP to form phosphatidylglycerol (PG). Last, cardiolipin synthase catalyzes the synthesis of cardiolipin by transferring a phosphatidyl group from a second CDP-diacylglycerol to PG. It requires a divalent metal cation cofactor.

## References
PMID 15057822, PMID 22673903, PMID 15489334, PMID 15632090